One subsystem of carveme_model (segrelab/GEM-hot1a3), a genome-scale metabolic model of an organism or community that the file does not name: 15 reactions and 5 genes.
The model file names no subsystems; reactions are grouped by the subsystem or pathway that their identifiers have in BiGG, VMH, KEGG or MetaCyc, so a group may be only a fragment of its pathway.

1. Phenylalanine transaminase, EC 2.6.1.1, 2.6.1.5, 2.6.1.57, 2.6.1.9
   2-Oxoglutarate + L-Phenylalanine <-> L-Glutamate + Phenylpyruvate  (cytosol)

2. Shikimate kinase, EC 2.7.1.71
   ATP + Shikimate -> ADP + H+ + Shikimate 5-phosphate  (cytosol)

3. 3-phosphoshikimate 1-carboxyvinyltransferase, EC 2.5.1.19
   Phosphoenolpyruvate + Shikimate 5-phosphate <-> 5-O-(1-Carboxyvinyl)-3-phosphoshikimate + Phosphate  (cytosol)
   Genes: WP_014976669.1

4. Chorismate synthase, EC 4.2.3.5
   5-O-(1-Carboxyvinyl)-3-phosphoshikimate -> Chorismate + Phosphate  (cytosol)
   Genes: WP_014948759.1

5. Anthranilate synthase, EC 4.1.3.27
   Chorismate + L-Glutamine -> Anthranilate + L-Glutamate + H+ + Pyruvate  (cytosol)
   Genes: WP_014948943.1

6. Anthranilate phosphoribosyltransferase, EC 2.4.2.18
   Anthranilate + 5-Phospho-alpha-D-ribose 1-diphosphate -> Diphosphate + N-(5-Phospho-D-ribosyl)anthranilate  (cytosol)
   Genes: WP_014948943.1

7. Phosphoribosylanthranilate isomerase (irreversible), EC 5.3.1.24
   N-(5-Phospho-D-ribosyl)anthranilate -> 1-(2-Carboxyphenylamino)-1-deoxy-D-ribulose 5-phosphate  (cytosol)
   Genes: WP_061485332.1

8. Indole-3-glycerol-phosphate synthase, EC 4.1.1.48
   1-(2-Carboxyphenylamino)-1-deoxy-D-ribulose 5-phosphate + H+ -> C'-(3-Indolyl)-glycerol 3-phosphate + CO2 + H2O  (cytosol)
   Genes: WP_061485332.1

9. Tryptophan synthase (indoleglycerol phosphate), EC 4.2.1.20
   C'-(3-Indolyl)-glycerol 3-phosphate + L-Serine -> Glyceraldehyde 3-phosphate + H2O + L-Tryptophan  (cytosol)
   Genes: WP_014976090.1

10. Tryptophan synthase (indoleglycerol phosphate), EC 4.1.2.8, 4.2.1.20
   C'-(3-Indolyl)-glycerol 3-phosphate -> Glyceraldehyde 3-phosphate + Indole  (cytosol)
   Genes: WP_014976090.1

11. Tryptophan synthase (indole), EC 4.2.1.122, 4.2.1.20
   Indole + L-Serine -> H2O + L-Tryptophan  (cytosol)
   Genes: WP_014976090.1

12. Chorismate mutase, EC 5.4.99.5
   Chorismate -> Prephenate  (cytosol)

13. Prephenate dehydrogenase, EC 1.3.1.12
   Nicotinamide adenine dinucleotide + Prephenate -> 3-(4-Hydroxyphenyl)pyruvate + CO2 + Nicotinamide adenine dinucleotide - reduced  (cytosol)

14. Prephenate dehydratase, EC 4.2.1.51, 4.2.1.91
   H+ + Prephenate -> CO2 + H2O + Phenylpyruvate  (cytosol)

15. 3-dehydroquinate dehydratase, irreversible, EC 4.2.1.10
   3-Dehydroquinate -> 3-Dehydroshikimate + H2O  (cytosol)

Genes: WP_014948943.1, WP_014948759.1, WP_061485332.1, WP_014976669.1, WP_014976090.1

Subsystem: Tyrosine, Tryptophan, and Phenylalanine Metabolism